Cardiolipin Biosynthesis CL(i-16:0/17:0/18:2(9Z,11Z)/i-21:0) (SMP0237850)

Organism: Homo sapiens
Category: Metabolite Pathway / Metabolic

Reactions among these elements
1. Dihydroxyacetone phosphate + NADH => Glycerol 3-phosphate + NAD; enzyme: Glycerol-3-phosphate dehydrogenase [NAD(+)], cytoplasmic (GPD1)

Proteins
Glycerol-3-phosphate dehydrogenase [NAD(+)], cytoplasmic (GPD1, P21695); 1-Acyl-sn-glycerol-3-phosphate acyltransferase epsilon (AGPAT5, Q9NUQ2); Phosphatidate cytidylyltransferase 2 (CDS2, O95674); CDP-diacylglycerol--glycerol-3-phosphate 3-phosphatidyltransferase, mitochondrial (PGS1, Q32NB8); Phosphatidylglycerophosphatase and protein-tyrosine phosphatase 1 (PTPMT1, Q8WUK0); Cardiolipin synthase (CRLS1, Q9UJA2); Glycerol-3-phosphate acyltransferase

Genes in the diagram
GPAM

Metabolites
CDP-DG(18:2(9Z,11Z)/i-21:0); Coenzyme A; Cytidine monophosphate; Cytidine triphosphate; Dihydroxyacetone phosphate; Glycerol 3-phosphate; Heptadecanoyl-CoA; Hydrogen Ion; Isohexadecanoyl-CoA; NAD; NADH; PG(16:0/16:0); Phosphate; Pyrophosphate; Water

Description
Cardiolipin (CL) is an important component of the inner mitochondrial membrane where it constitutes about 20% of the total lipid composition. It is essential for the optimal function of numerous enzymes that are involved in mitochondrial energy metabolism (Wikipedia). Cardiolipin biosynthesis occurs mainly in the mitochondria, but there also exists an alternative synthesis route for CDP-diacylglycerol that takes place in the endoplasmic reticulum. This second route may supplement this pathway. All membrane-localized enzymes are coloured dark green in the image. First, dihydroxyacetone phosphate (or glycerone phosphate) from glycolysis is used by the cytosolic enzyme glycerol-3-phosphate dehydrogenase [NAD(+)] to synthesize sn-glycerol 3-phosphate. Second, the mitochondrial outer membrane enzyme glycerol-3-phosphate acyltransferase esterifies an acyl-group to the sn-1 position of sn-glycerol 3-phosphate to form 1-acyl-sn-glycerol 3-phosphate (lysophosphatidic acid or LPA). Third, the enzyme 1-acyl-sn-glycerol-3-phosphate acyltransferase converts LPA into phosphatidic acid (PA or 1,2-diacyl-sn-glycerol 3-phosphate) by esterifying an acyl-group to the sn-2 position of the glycerol backbone. PA is then transferred to the inner mitochondrial membrane to continue cardiolipin synthesis. Fourth, magnesium-dependent phosphatidate cytidylyltransferase catalyzes the conversion of PA into CDP-diacylglycerol. Fifth, CDP-diacylglycerol--glycerol-3-phosphate 3-phosphatidyltransferase synthesizes phosphatidylglycerophosphate (PGP). Sixth, phosphatidylglycerophosphatase and protein-tyrosine phosphatase dephosphorylates PGP to form phosphatidylglycerol (PG). Last, cardiolipin synthase catalyzes the synthesis of cardiolipin by transferring a phosphatidyl group from a second CDP-diacylglycerol to PG. It requires a divalent metal cation cofactor.

References
PMID 16678169, PMID 21173190, PMID 22409430, PMID 16460752, PMID 24549054, PMID 7772607, PMID 14702039, PMID 17974005